A KEGG organism pathway
Organism: Shigella boydii Sb227 (serotype 4) (Prokaryotes > Bacteria > Enterobacteria > Shigella)
Projected from a reference pathway through KEGG orthologs, so not all of it need apply to this organism.

Reactions:
* L-Methionine => S-Adenosyl-L-methionine. Orthophosphate + Diphosphate + S-Adenosyl-L-methionine <=> ATP + L-Methionine + H2O (R00177, EC 2.5.1.6). Catalysed by S-adenosylmethionine synthetase: metK (SBO_3048).
* cis-beta-D-Glucosyl-2-hydroxycinnamate => cis-2-Hydroxycinnamate. cis-beta-D-Glucosyl-2-hydroxycinnamate + H2O <=> cis-2-Hydroxycinnamate + D-Glucose (R04998, EC 3.2.1.21). Catalysed by beta-glucosidase: bglX (SBO_1012).
* 3-Dehydroshikimate => 3,5-Dehydroshikimate. 3-Dehydroshikimate + NADP+ <=> 3,5-Dehydroshikimate + NADPH + H+ (R12885, EC 1.1.1.25). Catalysed by shikimate dehydrogenase: aroE (SBO_3275).

Name of this pathway: Biosynthesis of various plant secondary metabolites - Shigella boydii Sb227 (serotype 4)
KEGG pathway sbo00999
Class: Metabolism > Biosynthesis of other secondary metabolites
